Pathway: Carbon metabolism - Nanohaloarchaea archaeon SG9
KEGG pathway nac01200
Organism: Nanohaloarchaea archaeon SG9 (Prokaryotes > Archaea > Methanobacteriota > unclassified Nanohaloarchaea)
Genes are placed on KEGG's reference pathway by orthology. The organism may not use every step.
Class: Pathway map

Glycolysis (Embden-Meyerhof pathway), glucose => pyruvate (module M00001, complete in this genome):
1. alpha-D-Glucose => alpha-D-Glucose 6-phosphate. ATP + alpha-D-Glucose <=> ADP + alpha-D-Glucose 6-phosphate (R01786, EC 2.7.1.2). Catalysed by glucokinase: AQV86_00540. Alternatively: alpha-D-Glucose + ADP <=> alpha-D-Glucose 6-phosphate + AMP (R09085, EC 2.7.1.147). Catalysed by ADP-dependent phosphofructokinase/glucokinase: AQV86_01495.
2. alpha-D-Glucose 6-phosphate <=> D-Fructose 6-phosphate (R13199, EC 5.3.1.9). Catalysed by glucose-6-phosphate isomerase: AQV86_01515.
3. D-Fructose 6-phosphate => D-Fructose 1,6-bisphosphate. ADP + D-Fructose 6-phosphate <=> AMP + D-Fructose 1,6-bisphosphate (R05805, EC 2.7.1.146). Catalysed by ADP-dependent phosphofructokinase/glucokinase: AQV86_01495.
4. D-Fructose 1,6-bisphosphate <=> Glycerone phosphate + D-Glyceraldehyde 3-phosphate (R01068, EC 4.1.2.13). Catalysed by fructose-bisphosphate aldolase, class I: AQV86_01585.
5. Glycerone phosphate <=> D-Glyceraldehyde 3-phosphate. D-Glyceraldehyde 3-phosphate <=> Glycerone phosphate (R01015, EC 5.3.1.1). Catalysed by triosephosphate isomerase (TIM): AQV86_01500.
6. D-Glyceraldehyde 3-phosphate <=> 3-Phospho-D-glyceroyl phosphate. D-Glyceraldehyde 3-phosphate + Orthophosphate + NAD+ <=> 3-Phospho-D-glyceroyl phosphate + NADH + H+ (R01061, EC 1.2.1.59). Catalysed by glyceraldehyde-3-phosphate dehydrogenase (NAD(P)+) (phosphorylating): AQV86_01560. Alternatively: D-Glyceraldehyde 3-phosphate + Orthophosphate + NADP+ <=> 3-Phospho-D-glyceroyl phosphate + NADPH + H+ (R01063, EC 1.2.1.59). Catalysed by glyceraldehyde-3-phosphate dehydrogenase (NAD(P)+) (phosphorylating): AQV86_01560.
7. 3-Phospho-D-glyceroyl phosphate <=> 3-Phospho-D-glycerate. ATP + 3-Phospho-D-glycerate <=> ADP + 3-Phospho-D-glyceroyl phosphate (R01512, EC 2.7.2.3). Catalysed by phosphoglycerate kinase: AQV86_01835.
8. 3-Phospho-D-glycerate <=> 2-Phospho-D-glycerate. 2-Phospho-D-glycerate <=> 3-Phospho-D-glycerate (R01518, EC 5.4.2.12). Catalysed by 2,3-bisphosphoglycerate-independent phosphoglycerate mutase: AQV86_05805.
9. 2-Phospho-D-glycerate <=> Phosphoenolpyruvate. 2-Phospho-D-glycerate <=> Phosphoenolpyruvate + H2O (R00658, EC 4.2.1.11). Catalysed by enolase 1/2/3: AQV86_02315.
10. Phosphoenolpyruvate => Pyruvate. ATP + Pyruvate <=> ADP + Phosphoenolpyruvate (R00200, EC 2.7.1.40). Catalysed by pyruvate kinase: AQV86_03025.

Further reactions:
* Pyruvate => Phosphoenolpyruvate. ATP + Pyruvate + H2O <=> AMP + Phosphoenolpyruvate + Orthophosphate (R00199, EC 2.7.9.2). Catalysed by pyruvate, water dikinase: AQV86_00470.
* Succinate <=> Succinyl-CoA. ATP + Succinate + CoA <=> ADP + Orthophosphate + Succinyl-CoA (R00405, EC 6.2.1.5). Catalysed by succinyl-CoA synthetase alpha subunit: AQV86_06050.
* D-Fructose 1,6-bisphosphate => D-Fructose 6-phosphate. D-Fructose 1,6-bisphosphate + H2O <=> D-Fructose 6-phosphate + Orthophosphate (R00762, EC 3.1.3.11). Catalysed by fructose-1,6-bisphosphatase I: AQV86_01590.
* D-Erythrose 4-phosphate + Glycerone phosphate => Sedoheptulose 1,7-bisphosphate. Sedoheptulose 1,7-bisphosphate <=> Glycerone phosphate + D-Erythrose 4-phosphate (R01829, EC 4.1.2.13). Catalysed by fructose-bisphosphate aldolase, class I: AQV86_01585.
* Glycine => L-Serine. 5,10-Methylenetetrahydrofolate + Glycine + H2O <=> Tetrahydrofolate + L-Serine (R00945, EC 2.1.2.1). Catalysed by glycine hydroxymethyltransferase: AQV86_01670.
* Glycine => Ammonia. Glycine + Tetrahydrofolate + NAD+ <=> 5,10-Methylenetetrahydrofolate + Ammonia + CO2 + NADH + H+ (R01221, EC 1.4.1.27). Catalysed by dihydrolipoyl dehydrogenase: AQV86_01195.
* (S)-Malate <=> Pyruvate. (S)-Malate + NAD+ <=> Pyruvate + CO2 + NADH + H+ (R00214, EC 1.1.1.38). Catalysed by malate dehydrogenase (oxaloacetate-decarboxylating): AQV86_01255.
* 10-Formyltetrahydrofolate => 5,10-Methenyltetrahydrofolate. 5,10-Methenyltetrahydrofolate + H2O <=> 10-Formyltetrahydrofolate + H+ (R01655, EC 3.5.4.9). Catalysed by methylenetetrahydrofolate dehydrogenase (NADP+) / methenyltetrahydrofolate cyclohydrolase: AQV86_00700.
* 5,10-Methenyltetrahydrofolate => 5,10-Methylenetetrahydrofolate. 5,10-Methylenetetrahydrofolate + NADP+ <=> 5,10-Methenyltetrahydrofolate + NADPH (R01220, EC 1.5.1.5). Catalysed by methylenetetrahydrofolate dehydrogenase (NADP+) / methenyltetrahydrofolate cyclohydrolase: AQV86_00700.
* Dihydrolipoylprotein => Lipoylprotein. Dihydrolipoylprotein + NAD+ <=> Lipoylprotein + NADH + H+ (R03815, EC 1.8.1.4). Catalysed by dihydrolipoyl dehydrogenase: AQV86_01195.
* Pyruvate => Acetyl-CoA. Pyruvate + CoA + NAD+ <=> Acetyl-CoA + CO2 + NADH + H+ (R00209, EC 1.2.1.104). Catalysed by pyruvate dehydrogenase E1 component subunit alpha: AQV86_01210; pyruvate dehydrogenase E1 component subunit beta: AQV86_01205; dihydrolipoyl dehydrogenase: AQV86_01195; pyruvate dehydrogenase E2 component (dihydrolipoyllysine-residue acetyltransferase): AQV86_01200.
* 2-Oxoglutarate => Succinyl-CoA. 2-Oxoglutarate + CoA + NAD+ <=> Succinyl-CoA + CO2 + NADH + H+ (R08549, EC 1.2.1.105). Catalysed by dihydrolipoyl dehydrogenase: AQV86_01195.
* alpha-D-Glucose 6-phosphate <=> beta-D-Fructose 6-phosphate (R02740, EC 5.3.1.9). Catalysed by glucose-6-phosphate isomerase: AQV86_01515.

Modules complete in this genome:
* Glycolysis, core module involving three-carbon compounds (M00002)
* Glycolysis (Embden-Meyerhof pathway), glucose => pyruvate (M00001)
* Pyruvate oxidation, pyruvate => acetyl-CoA (M00307)
